Cardiolipin Biosynthesis CL(22:5(7Z,10Z,13Z,16Z,19Z)/16:0/22:5(7Z,10Z,13Z,16Z,19Z)/16:0) (SMP0095509, PW096530)

Organism: Rattus norvegicus
Category: Metabolic

Description:
Cardiolipin (CL) is an important component of the inner mitochondrial membrane where it constitutes about 20% of the total lipid composition. It is essential for the optimal function of numerous enzymes that are involved in mitochondrial energy metabolism (Wikipedia). Cardiolipin biosynthesis occurs mainly in the mitochondria, but there also exists an alternative synthesis route for CDP-diacylglycerol that takes place in the endoplasmic reticulum. This second route may supplement this pathway. All membrane-localized enzymes are coloured dark green in the image. First, dihydroxyacetone phosphate (or glycerone phosphate) from glycolysis is used by the cytosolic enzyme glycerol-3-phosphate dehydrogenase [NAD(+)] to synthesize sn-glycerol 3-phosphate. Second, the mitochondrial outer membrane enzyme glycerol-3-phosphate acyltransferase esterifies an acyl-group to the sn-1 position of sn-glycerol 3-phosphate to form 1-acyl-sn-glycerol 3-phosphate (lysophosphatidic acid or LPA). Third, the enzyme 1-acyl-sn-glycerol-3-phosphate acyltransferase converts LPA into phosphatidic acid (PA or 1,2-diacyl-sn-glycerol 3-phosphate) by esterifying an acyl-group to the sn-2 position of the glycerol backbone. PA is then transferred to the inner mitochondrial membrane to continue cardiolipin synthesis. Fourth, magnesium-dependent phosphatidate cytidylyltransferase catalyzes the conversion of PA into CDP-diacylglycerol. Fifth, CDP-diacylglycerol--glycerol-3-phosphate 3-phosphatidyltransferase synthesizes phosphatidylglycerophosphate (PGP). Sixth, phosphatidylglycerophosphatase and protein-tyrosine phosphatase dephosphorylates PGP to form phosphatidylglycerol (PG). Last, cardiolipin synthase catalyzes the synthesis of cardiolipin by transferring a phosphatidyl group from a second CDP-diacylglycerol to PG. It requires a divalent metal cation cofactor.

Steps:
1. NADH + Dihydroxyacetone phosphate + Hydrogen Ion => NAD + Glycerol 3-phosphate; catalysed by Glycerol-3-phosphate dehydrogenase [NAD(+)], cytoplasmic (Gpd1l)
2. Clupanodonoyl-CoA + Glycerol 3-phosphate => Coenzyme A + LPA(22:5(7Z,10Z,13Z,16Z,19Z)/0:0); catalysed by Glycerol-3-phosphate acyltransferase 2, mitochondrial (Gpat2)
3. Palmityl-CoA + LPA(22:5(7Z,10Z,13Z,16Z,19Z)/0:0) => Coenzyme A + PA(22:5(7Z,10Z,13Z,16Z,19Z)/16:0); catalysed by 1-acylglycerol-3-phosphate O-acyltransferase 1
4. Transport: PA(22:5(7Z,10Z,13Z,16Z,19Z)/16:0) [Mitochondrial Outer Membrane] => PA(22:5(7Z,10Z,13Z,16Z,19Z)/16:0) [Mitochondrial Inner Membrane]
5. Cytidine triphosphate + PA(22:5(7Z,10Z,13Z,16Z,19Z)/16:0) => Pyrophosphate + CDP-DG(22:5(7Z,10Z,13Z,16Z,19Z)/16:0); catalysed by Phosphatidate cytidylyltransferase (Cds2); EC 2.7.7.41
6. Glycerol 3-phosphate + CDP-DG(22:5(7Z,10Z,13Z,16Z,19Z)/16:0) => Cytidine monophosphate + PGP(22:5(7Z,10Z,13Z,16Z,19Z)/16:0); catalysed by CDP-diacylglycerol--glycerol-3-phosphate 3-phosphatidyltransferase (Pgs1); EC 2.7.8.5
7. PGP(22:5(7Z,10Z,13Z,16Z,19Z)/16:0) + Water => PG(22:5(7Z,10Z,13Z,16Z,19Z)/16:0) + Phosphate; catalysed by Phosphatidylglycerophosphatase and protein-tyrosine phosphatase 1 (Ptpmt1)
8. PG(22:5(7Z,10Z,13Z,16Z,19Z)/16:0) + CDP-DG(22:5(7Z,10Z,13Z,16Z,19Z)/16:0) => Cytidine monophosphate + CL(22:5(7Z,10Z,13Z,16Z,19Z)/16:0/22:5(7Z,10Z,13Z,16Z,19Z)/16:0); catalysed by Cardiolipin synthase (CMP-forming) (Crls1)

Linked pathways:
Glycolysis via Dihydroxyacetone phosphate

Proteins:
Phosphatidate cytidylyltransferase (Cds2, G3V8W2); Phosphatidylglycerophosphatase and protein-tyrosine phosphatase 1 (Ptpmt1, G3V7B6); CDP-diacylglycerol--glycerol-3-phosphate 3-phosphatidyltransferase (Pgs1, D4A5W8); Cardiolipin synthase (CMP-forming) (Crls1, Q5U2V5); Glycerol-3-phosphate dehydrogenase [NAD(+)] (Gpd1l, D3ZAP9); Glycerol-3-phosphate acyltransferase 2, mitochondrial (Gpat2, D3ZI76); 1-acylglycerol-3-phosphate O-acyltransferase 1

Metabolites:
CDP-DG(22:5(7Z,10Z,13Z,16Z,19Z)/16:0); CL(22:5(7Z,10Z,13Z,16Z,19Z)/16:0/22:5(7Z,10Z,13Z,16Z,19Z)/16:0); Clupanodonoyl-CoA; Coenzyme A; Cytidine monophosphate; Cytidine triphosphate; Dihydroxyacetone phosphate; Glycerol 3-phosphate; Hydrogen Ion; LPA(22:5(7Z,10Z,13Z,16Z,19Z)/0:0); NAD; NADH; PA(22:5(7Z,10Z,13Z,16Z,19Z)/16:0); PG(22:5(7Z,10Z,13Z,16Z,19Z)/16:0); PGP(22:5(7Z,10Z,13Z,16Z,19Z)/16:0); Palmityl-CoA; Phosphate; Pyrophosphate; Water